Pathway: Metabolic pathways - Fontisubflavum oceani (part 7 of 7)
KEGG pathway rhoc01100
Organism: Fontisubflavum oceani (Prokaryotes > Bacteria > Alphaproteobacteria > Fontisubflavum)
Genes are placed on KEGG's reference pathway by orthology. The organism may not use every step.

Further reactions:
  CDP-diacylglycerol <=> Phosphatidylglycerophosphate. CDP-diacylglycerol + sn-Glycerol 3-phosphate <=> CMP + Phosphatidylglycerophosphate (R01801, EC 2.7.8.5). Catalysed by CDP-diacylglycerol---glycerol-3-phosphate 3-phosphatidyltransferase: pgsA (QTA57_03565).
  D-Glucose 6-phosphate <=> D-Glucose. ATP + D-Glucose <=> ADP + D-Glucose 6-phosphate (R00299, EC 2.7.1.2). Catalysed by glucokinase: QTA57_12870.
  D-Glucose 6-phosphate <=> D-Fructose 6-phosphate (R00771, EC 5.3.1.9). Catalysed by glucose-6-phosphate isomerase: pgi.
  D-Ornithine <=> 5-Amino-2-oxopentanoic acid. D-Ornithine + 2-Oxo acid <=> 5-Amino-2-oxopentanoic acid + D-Amino acid (R02459, EC 2.6.1.21). Catalysed by D-alanine transaminase: QTA57_05655.
  Glutathione <=> Cys-Gly. Glutathione + H2O <=> Cys-Gly + L-Glutamate (R00494, EC 3.4.19.13). Catalysed by gamma-glutamyltranspeptidase / glutathione hydrolase: QTA57_04100, ggt (QTA57_16310).
  Cys-Gly <=> Glycine + L-Cysteine. Cys-Gly + H2O <=> L-Cysteine + Glycine (R00899, EC 3.4.11.1, 3.4.11.2). Catalysed by leucyl aminopeptidase: QTA57_04440, QTA57_15845; aminopeptidase N: pepN (QTA57_16605).
  Glutathione <=> (5-L-Glutamyl)-L-amino acid. Glutathione + L-Amino acid <=> Cys-Gly + (5-L-Glutamyl)-L-amino acid (R01262, EC 2.3.2.2). Catalysed by gamma-glutamyltranspeptidase / glutathione hydrolase: QTA57_04100, ggt.
  Glutathione <=> R-S-Glutathione. RX + Glutathione <=> Halide + R-S-Glutathione (R03522, EC 2.5.1.18). Catalysed by glutathione S-transferase: QTA57_00275, QTA57_01640, QTA57_05280, QTA57_10390.
  R-S-Glutathione <=> R-S-Cysteinylglycine. R-S-Glutathione + H2O <=> R-S-Cysteinylglycine + L-Glutamate (R03916, EC 2.3.2.2). Catalysed by gamma-glutamyltranspeptidase / glutathione hydrolase: QTA57_04100, ggt.
  R-S-Cysteinylglycine <=> S-Substituted L-cysteine. R-S-Cysteinylglycine + H2O <=> S-Substituted L-cysteine + Glycine (R04951, EC 3.4.11.1, 3.4.11.2). Catalysed by leucyl aminopeptidase: QTA57_04440, QTA57_15845; aminopeptidase N: pepN.
  Glutathione disulfide <=> Glutathione. 2 Glutathione + NADP+ <=> Glutathione disulfide + NADPH + H+ (R00115, EC 1.8.1.7). Catalysed by glutathione reductase (NADPH): QTA57_09735.
  Glutathione <=> 5-Oxoproline + Cys-Gly. Glutathione <=> Cys-Gly + 5-Oxoproline (R11861, EC 4.3.2.7). Catalysed by glutathione-specific gamma-glutamylcyclotransferase: QTA57_02385.
  Glutathione disulfide <=> Glutathione. 2 Glutathione + ROOH <=> Glutathione disulfide + H2O + ROH (R12578, EC 1.11.1.27). Catalysed by glutaredoxin/glutathione-dependent peroxiredoxin: QTA57_05910.
  L-Fucose <=> L-Fucono-1,5-lactone. L-Fucose + NAD+ <=> L-Fucono-1,5-lactone + NADH + H+ (R08926, EC 1.1.1.122). Catalysed by D-threo-aldose 1-dehydrogenase: QTA57_05455.
  L-Fucono-1,5-lactone <=> L-Fuconate. L-Fucono-1,5-lactone + H2O <=> L-Fuconate (R10689, EC 3.1.1.120). Catalysed by L-fucono-1,5-lactonase: QTA57_05500.
  (2S)-2,3-Dihydroxypropane-1-sulfonate <=> 2-Oxo-3-hydroxypropane-1-sulfonate. (2S)-2,3-Dihydroxypropane-1-sulfonate + NADP+ <=> 2-Oxo-3-hydroxypropane-1-sulfonate + NADPH + H+ (R13574, EC 1.1.1.-). Catalysed by (S)-2,3-Dihydroxypropane-1-sulfonate 2-dehydrogenase: QTA57_05995.
  2-Oxo-3-hydroxypropane-1-sulfonate <=> (R)-2,3-Dihydroxypropane-1-sulfonate. 2-Oxo-3-hydroxypropane-1-sulfonate + NADH + H+ <=> (R)-2,3-Dihydroxypropane-1-sulfonate + NAD+ (R13575, EC 1.1.1.-). Catalysed by (R)-2,3-Dihydroxypropane-1-sulfonate 2-dehydrogenase: QTA57_06000.
  (R)-2,3-Dihydroxypropane-1-sulfonate <=> (2R)-3-Sulfolactate. (R)-2,3-Dihydroxypropane-1-sulfonate + 2 NAD+ + H2O <=> (2R)-3-Sulfolactate + 2 NADH + 2 H+ (R09545, EC 1.1.1.308). Catalysed by sulfopropanediol 3-dehydrogenase: hisD (QTA57_05990).
  Nitroalkane <=> Nitrite. Ethylnitronate + Oxygen + Reduced FMN <=> Acetaldehyde + Nitrite + FMN + H2O (R00025, EC 1.13.12.16). Catalysed by nitronate monooxygenase: QTA57_17765.
  Peptide <=> L-Proline. Peptide + H2O <=> L-Proline + Peptide (R00135, EC 3.4.11.5). Catalysed by proline iminopeptidase: pip (QTA57_05540).
  4-Carboxy-4-hydroxy-2-oxoadipate <=> Oxaloacetate. 4-Carboxy-4-hydroxy-2-oxoadipate <=> Oxaloacetate + Pyruvate (R00350, EC 4.1.3.17). Catalysed by 4-hydroxy-4-methyl-2-oxoglutarate aldolase: QTA57_02250.
  Nitrile <=> Ammonia. Nitrile + 2 H2O <=> Carboxylate + Ammonia (R00540, EC 3.5.5.1). Catalysed by nitrilase: QTA57_12760.
  ITP <=> IMP. ITP + H2O <=> IMP + Diphosphate (R00720, EC 3.6.1.66). Catalysed by XTP/dITP diphosphohydrolase: rdgB; nucleoside triphosphate diphosphatase: mazG.
  ITP <=> IDP. ATP + IDP <=> ADP + ITP (R00722, EC 2.7.4.6). Catalysed by nucleoside-diphosphate kinase: ndk.
  Ethanol <=> Acetaldehyde. Ethanol + NAD+ <=> Acetaldehyde + NADH + H+ (R00754, EC 1.1.1.1). Catalysed by S-(hydroxymethyl)glutathione dehydrogenase / alcohol dehydrogenase: QTA57_04760; alcohol dehydrogenase, propanol-preferring: adhP, QTA57_15440, QTA57_18010.
  D-Ribose <=> D-Ribose 5-phosphate. ATP + D-Ribose <=> ADP + D-Ribose 5-phosphate (R01051, EC 2.7.1.15). Catalysed by ribokinase: QTA57_04935.
  O-Acetyl-L-homoserine <=> L-Homocysteine. O-Acetyl-L-homoserine + Hydrogen sulfide <=> L-Homocysteine + Acetate (R01287, EC 2.5.1.49). Catalysed by O-acetylhomoserine (thiol)-lyase: QTA57_17005.
  Acyl-[acyl-carrier protein] <=> trans-2,3-Dehydroacyl-[acyl-carrier protein]. Acyl-[acyl-carrier protein] + NADP+ <=> trans-2,3-Dehydroacyl-[acyl-carrier protein] + NADPH + H+ (R01404, EC 1.3.1.10). Catalysed by enoyl-[acyl-carrier protein] reductase I: fabI.
  Cob(I)alamin <=> Cobamide coenzyme. ATP + Cob(I)alamin <=> Triphosphate + Cobamide coenzyme (R01492, EC 2.5.1.17). Catalysed by cob(I)alamin adenosyltransferase: QTA57_07180; cob(I)alamin adenosyltransferase: cobO.
  Deoxycytidine <=> dCMP. dCMP + H2O <=> Deoxycytidine + Orthophosphate (R01664, EC 3.1.3.5, 3.1.3.89). Catalysed by 5'/3'-nucleotidase: surE; 5'-nucleotidase: QTA57_05770; 5'-nucleotidase / UDP-sugar diphosphatase: QTA57_10445.
  Pyridoxal <=> Pyridoxamine. Pyridoxamine + H2O + Oxygen <=> Pyridoxal + Ammonia + Hydrogen peroxide (R01710, EC 1.4.3.5). Catalysed by pyridoxamine 5'-phosphate oxidase: pdxH.
  Pyridoxal <=> Pyridoxine. Pyridoxine + Oxygen <=> Pyridoxal + Hydrogen peroxide (R01711, EC 1.4.3.5). Catalysed by pyridoxamine 5'-phosphate oxidase: pdxH.
  (R)-S-Lactoylglutathione <=> (R)-Lactate. (R)-S-Lactoylglutathione + H2O <=> Glutathione + (R)-Lactate (R01736, EC 3.1.2.6). Catalysed by hydroxyacylglutathione hydrolase: gloB (QTA57_09030).
  D-Glucosamine <=> D-Glucosamine 6-phosphate. ATP + D-Glucosamine <=> ADP + D-Glucosamine 6-phosphate (R01961, EC 2.7.1.8). Catalysed by glucosamine kinase: QTA57_12780.
  O-Acetyl-L-homoserine <=> L-Homocysteine. O-Acetyl-L-homoserine + Thiosulfate + Thioredoxin + H+ <=> L-Homocysteine + Sulfite + Thioredoxin disulfide + Acetate (R02026). Catalysed by cystathionine gamma-synthase: QTA57_13575; O-acetylhomoserine (thiol)-lyase: QTA57_17005.
  Imidazole-4-acetaldehyde <=> Imidazole-4-acetate. Imidazole-4-acetaldehyde + NAD+ + H2O <=> Imidazole-4-acetate + NADH + H+ (R04065, EC 1.2.1.3). Catalysed by aldehyde dehydrogenase (NAD+): QTA57_02000, QTA57_02065, QTA57_03950, QTA57_10130.
  Nicotinamide-beta-riboside <=> Nicotinamide. Nicotinamide-beta-riboside + Orthophosphate <=> Nicotinamide + alpha-D-Ribose 1-phosphate (R02294, EC 2.4.2.1). Catalysed by purine-nucleoside phosphorylase: deoD.
  Nicotinamide-beta-riboside <=> Nicotinamide D-ribonucleotide. Nicotinamide D-ribonucleotide + H2O <=> Nicotinamide-beta-riboside + Orthophosphate (R02323, EC 3.1.3.5). Catalysed by 5'/3'-nucleotidase: surE; 5'-nucleotidase / UDP-sugar diphosphatase: QTA57_10445.
  Nicotinamide D-ribonucleotide <=> NAD+. NAD+ + H2O <=> AMP + Nicotinamide D-ribonucleotide (R00103, EC 3.6.1.22, 3.6.1.9). Catalysed by NAD+ diphosphatase: nudC; nucleoside triphosphate diphosphatase: mazG.
  Nicotinamide D-ribonucleotide <=> Nicotinate D-ribonucleotide. Nicotinamide D-ribonucleotide + H2O <=> Nicotinate D-ribonucleotide + Ammonia (R02322, EC 3.5.1.42). Catalysed by nicotinamide-nucleotide amidase: QTA57_13810.
  2,4-Diketo-3-deoxy-L-fuconate <=> (S)-Lactate. 2,4-Diketo-3-deoxy-L-fuconate + H2O <=> (S)-Lactate + Pyruvate (R10691, EC 3.7.1.26). Catalysed by 2,4-didehydro-3-deoxy-L-rhamnonate hydrolase: QTA57_05510.
  Deoxycytidine <=> Deoxyuridine. Deoxycytidine + H2O <=> Deoxyuridine + Ammonia (R02485, EC 3.5.4.5). Catalysed by cytidine deaminase: QTA57_10305.
  Deoxyuridine <=> dUMP. ATP + Deoxyuridine <=> ADP + dUMP (R02099, EC 2.7.1.21). Catalysed by thymidine kinase: QTA57_09340.
  Deoxyuridine <=> dUMP. dUMP + H2O <=> Deoxyuridine + Orthophosphate (R02102, EC 3.1.3.5, 3.1.3.89). Catalysed by 5'/3'-nucleotidase: surE; 5'-nucleotidase: QTA57_05770; 5'-nucleotidase / UDP-sugar diphosphatase: QTA57_10445.
  Deoxyuridine <=> Uracil. Deoxyuridine + Orthophosphate <=> Uracil + 2-Deoxy-D-ribose 1-phosphate (R02484, EC 2.4.2.4, 2.4.2.1). Catalysed by thymidine phosphorylase: QTA57_10310; purine-nucleoside phosphorylase: deoD.
  (R)-Lactaldehyde <=> Methylglyoxal. (R)-Lactaldehyde + NAD+ <=> Methylglyoxal + NADH + H+ (R02527, EC 1.1.1.79). Catalysed by glyoxylate/hydroxypyruvate reductase: QTA57_07800.
  (R)-S-Lactoylglutathione <=> Methylglyoxal. (R)-S-Lactoylglutathione <=> Glutathione + Methylglyoxal (R02530, EC 4.4.1.5). Catalysed by lactoylglutathione lyase: QTA57_09440.
  beta-D-Fructose 6-phosphate <=> alpha-D-Glucose 6-phosphate. alpha-D-Glucose 6-phosphate <=> beta-D-Fructose 6-phosphate (R02740, EC 5.3.1.9). Catalysed by glucose-6-phosphate isomerase: pgi.
  2-Deoxy-D-ribose 1-phosphate <=> 2-Deoxy-D-ribose 5-phosphate (R02749, EC 5.4.2.7). Catalysed by phosphopentomutase: QTA57_10315.
  2-Deoxy-D-ribose 5-phosphate <=> D-Glyceraldehyde 3-phosphate. 2-Deoxy-D-ribose 5-phosphate <=> D-Glyceraldehyde 3-phosphate + Acetaldehyde (R01066, EC 4.1.2.4). Catalysed by deoxyribose-phosphate aldolase: deoC (QTA57_01995).
  2-Deoxy-D-ribose 5-phosphate <=> Deoxyribose. 2-Deoxy-D-ribose 5-phosphate + ADP <=> Deoxyribose + ATP (R02750, EC 2.7.1.15). Catalysed by ribokinase: QTA57_04935.
  3-Oxoacyl-[acyl-carrier protein] <=> (3R)-3-Hydroxyacyl-[acyl-carrier protein]. (3R)-3-Hydroxyacyl-[acyl-carrier protein] + NADP+ <=> 3-Oxoacyl-[acyl-carrier protein] + NADPH + H+ (R02767, EC 1.1.1.100). Catalysed by 3-oxoacyl-[acyl-carrier protein] reductase: QTA57_00060, QTA57_02070, QTA57_04550, QTA57_11480, fabG, QTA57_15370, QTA57_16410.
  (3R)-3-Hydroxyacyl-[acyl-carrier protein] <=> trans-2,3-Dehydroacyl-[acyl-carrier protein]. (3R)-3-Hydroxyacyl-[acyl-carrier protein] <=> trans-2,3-Dehydroacyl-[acyl-carrier protein] + H2O (R10208, EC 4.2.1.59). Catalysed by 3-hydroxyacyl-[acyl-carrier protein] dehydratase / trans-2-decenoyl-[acyl-carrier protein] isomerase: fabA; 3-hydroxyacyl-[acyl-carrier-protein] dehydratase: fabZ.
  UDP-N-acetylmuramoyl-L-alanyl-gamma-D-glutamyl-L-lysine <=> UDPMurNAc(oyl-L-Ala-D-gamma-Glu-L-Lys-D-Ala-D-Ala). ATP + UDP-N-acetylmuramoyl-L-alanyl-gamma-D-glutamyl-L-lysine + D-Alanyl-D-alanine <=> ADP + Orthophosphate + UDPMurNAc(oyl-L-Ala-D-gamma-Glu-L-Lys-D-Ala-D-Ala) (R04573, EC 6.3.2.10). Catalysed by UDP-N-acetylmuramoyl-tripeptide--D-alanyl-D-alanine ligase: murF.
  UDPMurNAc(oyl-L-Ala-D-gamma-Glu-L-Lys-D-Ala-D-Ala) <=> MurAc(oyl-L-Ala-D-gamma-Glu-L-Lys-D-Ala-D-Ala)-diphospho-undecaprenol. UDPMurNAc(oyl-L-Ala-D-gamma-Glu-L-Lys-D-Ala-D-Ala) + di-trans,poly-cis-Undecaprenyl phosphate <=> UMP + MurAc(oyl-L-Ala-D-gamma-Glu-L-Lys-D-Ala-D-Ala)-diphospho-undecaprenol (R05629, EC 2.7.8.13). Catalysed by phospho-N-acetylmuramoyl-pentapeptide-transferase: mraY.
  XTP <=> Xanthosine 5'-phosphate. XTP + H2O <=> Xanthosine 5'-phosphate + Diphosphate (R02720, EC 3.6.1.66). Catalysed by XTP/dITP diphosphohydrolase: rdgB.
  Pantetheine <=> Pantetheine 4'-phosphate. ATP + Pantetheine <=> ADP + Pantetheine 4'-phosphate (R02971, EC 2.7.1.33). Catalysed by type III pantothenate kinase: QTA57_00100.
  3-Mercaptolactate <=> Mercaptopyruvate. 3-Mercaptolactate + NAD+ <=> Mercaptopyruvate + NADH + H+ (R03104, EC 1.1.1.27). Catalysed by L-lactate dehydrogenase: QTA57_06620.
  UDP-N-acetylmuramoyl-L-alanine <=> UDP-N-acetylmuramate. ATP + UDP-N-acetylmuramate + L-Alanine <=> ADP + Orthophosphate + UDP-N-acetylmuramoyl-L-alanine (R03193, EC 6.3.2.8). Catalysed by UDP-N-acetylmuramate--alanine ligase: murC (QTA57_17205).
  O-Acetyl-L-homoserine <=> L-Cystathionine. O-Acetyl-L-homoserine + L-Cysteine <=> L-Cystathionine + Acetate (R03217, EC 2.5.1.48). Catalysed by cystathionine gamma-synthase: QTA57_13575.
  4-Trimethylammoniobutanal <=> 4-Trimethylammoniobutanoate. 4-Trimethylammoniobutanal + NAD+ + H2O <=> 4-Trimethylammoniobutanoate + NADH + H+ (R03283, EC 1.2.1.3). Catalysed by aldehyde dehydrogenase (NAD+): QTA57_02000, QTA57_02065, QTA57_03950, QTA57_10130.
  2-Carboxy-2,5-dihydro-5-oxofuran-2-acetate <=> 3-Carboxy-cis,cis-muconate (R03307, EC 5.5.1.2). Catalysed by 3-carboxy-cis,cis-muconate cycloisomerase: QTA57_11755.
  3-Carboxy-cis,cis-muconate <=> 3,4-Dihydroxybenzoate. 3,4-Dihydroxybenzoate + Oxygen <=> 3-Carboxy-cis,cis-muconate (R01631, EC 1.13.11.3). Catalysed by protocatechuate 3,4-dioxygenase, alpha subunit: pcaG (QTA57_15935).
  2-Carboxy-2,5-dihydro-5-oxofuran-2-acetate <=> 2-Oxo-2,3-dihydrofuran-5-acetate. 2-Carboxy-2,5-dihydro-5-oxofuran-2-acetate <=> 2-Oxo-2,3-dihydrofuran-5-acetate + CO2 (R03470, EC 4.1.1.44). Catalysed by 4-carboxymuconolactone decarboxylase: QTA57_00140, QTA57_12115, pcaC (QTA57_15945).
  2',3'-Cyclic AMP <=> 3'-AMP. 2',3'-Cyclic AMP + H2O <=> 3'-AMP (R03537, EC 3.1.4.16). Catalysed by 2',3'-cyclic-nucleotide 2'-phosphodiesterase / 3'-nucleotidase: QTA57_03265, QTA57_09120; 2',3'-cyclic-nucleotide 2'-phosphodiesterase: QTA57_01140.
  3'-AMP <=> Adenosine. 3'-AMP + H2O <=> Adenosine + Orthophosphate (R01562, EC 3.1.3.6). Catalysed by 2',3'-cyclic-nucleotide 2'-phosphodiesterase / 3'-nucleotidase: QTA57_03265, QTA57_09120; 5'/3'-nucleotidase: surE.
  2',3'-Cyclic UMP <=> 3'-UMP. 2',3'-Cyclic UMP + H2O <=> 3'-UMP (R03538, EC 3.1.4.16). Catalysed by 2',3'-cyclic-nucleotide 2'-phosphodiesterase / 3'-nucleotidase: QTA57_03265, QTA57_09120; 2',3'-cyclic-nucleotide 2'-phosphodiesterase: QTA57_01140.
  3'-UMP <=> Uridine. 3'-UMP + H2O <=> Uridine + Orthophosphate (R01877, EC 3.1.3.6). Catalysed by 2',3'-cyclic-nucleotide 2'-phosphodiesterase / 3'-nucleotidase: QTA57_03265, QTA57_09120; 5'/3'-nucleotidase: surE.
  Carbamate <=> Carbamoyl phosphate. ATP + Carbamate <=> ADP + Carbamoyl phosphate (R01395, EC 6.3.5.5). Catalysed by carbamoyl-phosphate synthase small subunit: carA.
  L-Selenocysteine <=> L-Alanine + Hydrogen selenide. L-Selenocysteine + Reduced acceptor <=> Hydrogen selenide + L-Alanine + Acceptor (R03599, EC 4.4.1.16). Catalysed by cysteine desulfurase / selenocysteine lyase: QTA57_13195.
  Glutaminyl-tRNA <=> L-Glutamyl-tRNA(Gln). Glutaminyl-tRNA + L-Glutamate + Orthophosphate + ADP <=> L-Glutamyl-tRNA(Gln) + L-Glutamine + ATP + H2O (R03905, EC 6.3.5.7). Catalysed by aspartyl-tRNA(Asn)/glutamyl-tRNA(Gln) amidotransferase subunit A: QTA57_04130, gatA (QTA57_18220); aspartyl-tRNA(Asn)/glutamyl-tRNA(Gln) amidotransferase subunit B: gatB (QTA57_16635); aspartyl-tRNA(Asn)/glutamyl-tRNA(Gln) amidotransferase subunit C: gatC (QTA57_18215).
  2',3'-Cyclic CMP <=> 3'-CMP. 2',3'-Cyclic CMP + H2O <=> 3'-CMP (R03929, EC 3.1.4.16). Catalysed by 2',3'-cyclic-nucleotide 2'-phosphodiesterase / 3'-nucleotidase: QTA57_03265, QTA57_09120; 2',3'-cyclic-nucleotide 2'-phosphodiesterase: QTA57_01140.
  3'-CMP <=> Cytidine. 3'-CMP + H2O <=> Cytidine + Orthophosphate (R02370, EC 3.1.3.6). Catalysed by 2',3'-cyclic-nucleotide 2'-phosphodiesterase / 3'-nucleotidase: QTA57_03265, QTA57_09120; 5'/3'-nucleotidase: surE.
  3-Hydroxyisovaleryl-CoA <=> 3-Methylcrotonyl-CoA. 3-Hydroxyisovaleryl-CoA <=> 3-Methylcrotonyl-CoA + H2O (R04137, EC 4.2.1.17). Catalysed by 3-hydroxyacyl-CoA dehydrogenase / enoyl-CoA hydratase / 3-hydroxybutyryl-CoA epimerase: QTA57_00590.
  alpha-D-Galactosyl-(1->4)-beta-D-galactosyl-(1->4)-beta-D-glucosyl-(1<->1)-ceramide <=> Lactosylceramide. alpha-D-Galactosyl-(1->4)-beta-D-galactosyl-(1->4)-beta-D-glucosyl-(1<->1)-ceramide + H2O <=> D-Galactose + Lactosylceramide (R03618, EC 3.2.1.22). Catalysed by alpha-galactosidase: QTA57_03075.
  (2S,3S)-3-Hydroxy-2-methylbutanoyl-CoA <=> 2-Methylacetoacetyl-CoA. (2S,3S)-3-Hydroxy-2-methylbutanoyl-CoA + NAD+ <=> 2-Methylacetoacetyl-CoA + NADH + H+ (R04203, EC 1.1.1.35). Catalysed by 3-hydroxyacyl-CoA dehydrogenase / enoyl-CoA hydratase / 3-hydroxybutyryl-CoA epimerase: QTA57_00590.
  (2S,3S)-3-Hydroxy-2-methylbutanoyl-CoA <=> 2-Methylbut-2-enoyl-CoA. (2S,3S)-3-Hydroxy-2-methylbutanoyl-CoA <=> 2-Methylbut-2-enoyl-CoA + H2O (R04204, EC 4.2.1.17). Catalysed by 3-hydroxyacyl-CoA dehydrogenase / enoyl-CoA hydratase / 3-hydroxybutyryl-CoA epimerase: QTA57_00590.
  3-(3-Hydroxyphenyl)propanoic acid <=> 3-(2,3-Dihydroxyphenyl)propanoate. 3-(3-Hydroxyphenyl)propanoic acid + Oxygen + NADH + H+ <=> 3-(2,3-Dihydroxyphenyl)propanoate + H2O + NAD+ (R06786, EC 1.14.13.127). Catalysed by 3-(3-hydroxy-phenyl)propionate hydroxylase: QTA57_02620.
  Phenylpropanoate <=> cis-3-(Carboxy-ethyl)-3,5-cyclo-hexadiene-1,2-diol. Phenylpropanoate + Oxygen + NADH + H+ <=> cis-3-(Carboxy-ethyl)-3,5-cyclo-hexadiene-1,2-diol + NAD+ (R06782, EC 1.14.12.19). Catalysed by 3-phenylpropionate/trans-cinnamate dioxygenase ferredoxin reductase component: QTA57_05915.
  5-Hydroxyindoleacetaldehyde <=> 5-Hydroxyindoleacetate. 5-Hydroxyindoleacetaldehyde + NAD+ + H2O <=> 5-Hydroxyindoleacetate + H+ + NADH (R04903, EC 1.2.1.3). Catalysed by aldehyde dehydrogenase (NAD+): QTA57_02000, QTA57_02065, QTA57_03950, QTA57_10130.
  L-Selenocysteine <=> L-Selenocystathionine. O-Phosphorylhomoserine + L-Selenocysteine <=> L-Selenocystathionine + Orthophosphate (R04944, EC 2.5.1.48). Catalysed by cystathionine gamma-synthase: QTA57_13575.
  L-Selenocystathionine <=> Selenohomocysteine. L-Selenocystathionine + H2O <=> Selenohomocysteine + Ammonia + Pyruvate (R04941, EC 4.4.1.13). Catalysed by cysteine-S-conjugate beta-lyase: QTA57_06930.
  Selenohomocysteine <=> L-Selenomethionine. Selenohomocysteine + 5-Methyltetrahydropteroyltri-L-glutamate <=> L-Selenomethionine + Tetrahydropteroyltri-L-glutamate (R09365, EC 2.1.1.13, 2.1.1.14). Catalysed by 5-methyltetrahydrofolate--homocysteine methyltransferase: QTA57_13025, bmt; 5-methyltetrahydropteroyltriglutamate--homocysteine methyltransferase: QTA57_10765.
  L-Selenomethionine <=> Selenomethionyl-tRNA(Met). ATP + L-Selenomethionine + tRNA(Met) <=> AMP + Diphosphate + Selenomethionyl-tRNA(Met) (R04773, EC 6.1.1.10). Catalysed by methionyl-tRNA synthetase: metG (QTA57_09905).
  L-Selenocysteine <=> L-Selenocystathionine. O-Succinyl-L-homoserine + L-Selenocysteine <=> L-Selenocystathionine + Succinate (R04946, EC 2.5.1.48). Catalysed by cystathionine gamma-synthase: QTA57_13575.
  2',3'-Cyclic GMP <=> Guanosine 3'-phosphate. 2',3'-Cyclic GMP + H2O <=> Guanosine 3'-phosphate (R05135, EC 3.1.4.16). Catalysed by 2',3'-cyclic-nucleotide 2'-phosphodiesterase / 3'-nucleotidase: QTA57_03265, QTA57_09120; 2',3'-cyclic-nucleotide 2'-phosphodiesterase: QTA57_01140.
  Guanosine 3'-phosphate <=> Guanosine. Guanosine 3'-phosphate + H2O <=> Guanosine + Orthophosphate (R02148, EC 3.1.3.6). Catalysed by 2',3'-cyclic-nucleotide 2'-phosphodiesterase / 3'-nucleotidase: QTA57_03265, QTA57_09120; 5'/3'-nucleotidase: surE.
  trans-3-Chloroacrylic acid <=> trans-3-Chloroallyl aldehyde. trans-3-Chloroallyl aldehyde + H2O <=> trans-3-Chloroacrylic acid + 2 H+ (R05237, EC 1.2.1.3). Catalysed by aldehyde dehydrogenase (NAD+): QTA57_02000, QTA57_02065, QTA57_03950, QTA57_10130.
  trans-3-Chloroallyl aldehyde <=> trans-3-Chloro-2-propene-1-ol. trans-3-Chloro-2-propene-1-ol + NAD+ <=> trans-3-Chloroallyl aldehyde + NADH + H+ (R05233, EC 1.1.1.1). Catalysed by S-(hydroxymethyl)glutathione dehydrogenase / alcohol dehydrogenase: QTA57_04760; alcohol dehydrogenase, propanol-preferring: adhP, QTA57_15440, QTA57_18010.
  cis-3-Chloroacrylic acid <=> cis-3-Chloroallyl aldehyde. cis-3-Chloroallyl aldehyde + H2O <=> cis-3-Chloroacrylic acid + 2 H+ (R05238, EC 1.2.1.3). Catalysed by aldehyde dehydrogenase (NAD+): QTA57_02000, QTA57_02065, QTA57_03950, QTA57_10130.
  cis-3-Chloroallyl aldehyde <=> cis-3-Chloro-2-propene-1-ol. cis-3-Chloro-2-propene-1-ol + NAD+ <=> cis-3-Chloroallyl aldehyde + NADH + H+ (R05234, EC 1.1.1.1). Catalysed by S-(hydroxymethyl)glutathione dehydrogenase / alcohol dehydrogenase: QTA57_04760; alcohol dehydrogenase, propanol-preferring: adhP, QTA57_15440, QTA57_18010.
  Chloroacetic acid <=> Chloroacetaldehyde. Chloroacetaldehyde + NAD+ + H2O <=> Chloroacetic acid + NADH + H+ (R05286, EC 1.2.1.3). Catalysed by aldehyde dehydrogenase (NAD+): QTA57_02000, QTA57_02065, QTA57_03950, QTA57_10130.
  Chloroacetic acid <=> Glycolate. Chloroacetic acid + H2O <=> Glycolate + Hydrochloric acid (R05287, EC 3.8.1.2, 3.8.1.3). Catalysed by 2-haloacid dehalogenase: QTA57_11740; haloacetate dehalogenase: QTA57_03990.
  Adipyl-CoA <=> 5-Carboxy-2-pentenoyl-CoA. Adipyl-CoA + FAD <=> 5-Carboxy-2-pentenoyl-CoA + FADH2 (R06943, EC 1.3.99.-). Catalysed by acyl-CoA dehydrogenase: QTA57_00655.
  4-Chlorocatechol <=> 5-Chloro-2-hydroxymuconic semialdehyde. 4-Chlorocatechol + Oxygen <=> 5-Chloro-2-hydroxymuconic semialdehyde (R05406, EC 1.13.11.2). Catalysed by catechol 2,3-dioxygenase: QTA57_01690.
  L-Allothreonine <=> Glycine. L-Allothreonine <=> Glycine + Acetaldehyde (R06171, EC 4.1.2.48). Catalysed by threonine aldolase: QTA57_09090.
  (R)-Lipoate <=> Lipoyl-AMP. ATP + (R)-Lipoate <=> Diphosphate + Lipoyl-AMP (R07770, EC 6.3.1.20). Catalysed by lipoate---protein ligase: QTA57_00600.
  1D-chiro-Inositol <=> 1-Keto-D-chiro-inositol. 1D-chiro-Inositol + NAD+ <=> 1-Keto-D-chiro-inositol + NADH + H+ (R09951, EC 1.1.1.369). Catalysed by myo-inositol 2-dehydrogenase / D-chiro-inositol 1-dehydrogenase: iolG.
  Linamarin <=> Acetone cyanohydrin. Linamarin + H2O <=> Acetone cyanohydrin + beta-D-Glucose (R10040, EC 3.2.1.21). Catalysed by beta-glucosidase: QTA57_12875.
  2-Dehydro-3-deoxy-L-fuconate <=> 2,4-Diketo-3-deoxy-L-fuconate. 2-Dehydro-3-deoxy-L-fuconate + NAD+ <=> 2,4-Diketo-3-deoxy-L-fuconate + NADH + H+ (R10690, EC 1.1.1.434). Catalysed by 2-dehydro-3-deoxy-L-fuconate 4-dehydrogenase: QTA57_05505.
  (S)-2-Aminobutanoate <=> 2-Oxobutanoate. (S)-2-Aminobutanoate + 2-Oxoglutarate <=> 2-Oxobutanoate + L-Glutamate (R10991, EC 2.6.1.42). Catalysed by branched-chain amino acid aminotransferase: QTA57_01700, QTA57_04455.
  gamma-L-Glutamyl-L-2-aminobutyrate <=> Ophthalmate. ATP + gamma-L-Glutamyl-L-2-aminobutyrate + Glycine <=> ADP + Orthophosphate + Ophthalmate (R10994, EC 6.3.2.3). Catalysed by glutathione synthase: gshB.
  (R)-Lipoate <=> Enzyme N6-(lipoyl)lysine. ATP + (R)-Lipoate + [Lipoyl-carrier protein]-L-lysine <=> Protein N6-(lipoyl)lysine + AMP + Diphosphate (R11143, EC 6.3.1.20). Catalysed by lipoate---protein ligase: QTA57_00600.
  H. pylori KDO2-lipid IVA <=> Stearoyl-KDO2-lipid IVA. Octadecanoyl-[acyl-carrier protein] + H. pylori KDO2-lipid IVA <=> Stearoyl-KDO2-lipid IVA + Acyl-carrier protein (R12193, EC 2.3.1.-). Catalysed by Kdo2-lipid IVA lauroyltransferase/acyltransferase: QTA57_16355.
  Acyl-[acyl-carrier protein] <=> Acyl phosphate. Acyl-[acyl-carrier protein] + Orthophosphate <=> Acyl phosphate + Acyl-carrier protein (R12240, EC 2.3.1.274). Catalysed by phosphate acyltransferase: plsX (QTA57_12295).
  (R)-Lipoate <=> Lipoylprotein. ATP + (R)-Lipoate + Glycine cleavage system H <=> Lipoylprotein + AMP + Diphosphate (R12433, EC 6.3.1.20). Catalysed by lipoate---protein ligase: QTA57_00600.
  Dihydrolipoate <=> Dihydrolipoyl-AMP. ATP + Dihydrolipoate <=> Dihydrolipoyl-AMP + Diphosphate (R12434). Catalysed by lipoate---protein ligase: QTA57_00600.
  Daidzin <=> Daidzein. Daidzin + H2O <=> Daidzein + beta-D-Glucose (R13051, EC 3.2.1.21). Catalysed by beta-glucosidase: QTA57_12875.
  beta-L-Fucopyranose <=> L-Fucono-1,5-lactone. beta-L-Fucopyranose + NADP+ <=> L-Fucono-1,5-lactone + NADPH + H+ (R13105, EC 1.1.1.435). Catalysed by L-fucose dehydrogenase: QTA57_10480.
  D-Cysteate <=> Pyruvate. D-Cysteate + H2O <=> Pyruvate + HSO3- + Ammonia (R13759). Catalysed by L-cysteate sulfo-lyase: QTA57_15775.
  Acyl-[acyl-carrier protein] + Malonyl-[acyl-carrier protein] <=> 3-Oxoacyl-[acyl-carrier protein] + CO2 + Acyl-carrier protein (R02768, EC 2.3.1.179). Catalysed by 3-oxoacyl-[acyl-carrier-protein] synthase II: fabF.

Other genes on the map:
  ccoO (QTA57_03185): cytochrome-c oxidase, cbb3-type subunit II [K00405]
  ccoP (QTA57_03175): cytochrome-c oxidase, cbb3-type subunit III [K00406]
  QTA57_03180: cbb3-type cytochrome c oxidase subunit 3 [K00407]
  petA (QTA57_06070): ubiquinol-cytochrome c reductase iron-sulfur subunit [K00411; EC 7.1.1.8]
  QTA57_06075: cytochrome b N-terminal domain-containing protein [K00412]
  QTA57_06080: cytochrome c1 [K00413]
  QTA57_02085: F0F1 ATP synthase subunit B' [K02109]
  atpA (QTA57_09045): F0F1 ATP synthase subunit alpha [K02111; EC 7.1.2.2, 7.2.2.1]
  atpD (QTA57_09055): F0F1 ATP synthase subunit beta [K02112; EC 7.1.2.2, 7.2.2.1]
  QTA57_09040: F0F1 ATP synthase subunit delta [K02113]
  QTA57_09060: F0F1 ATP synthase subunit epsilon [K02114]
  QTA57_09870: cytochrome c oxidase assembly protein [K02258]
  ctaD (QTA57_17855): cytochrome c oxidase subunit I [K02274; EC 7.1.1.9]
  coxB (QTA57_09855): cytochrome c oxidase subunit II [K02275; EC 7.1.1.9]
  QTA57_09875: cytochrome c oxidase subunit 3 [K02276; EC 7.1.1.9]
  QTA57_10485: RbsD/FucU domain-containing protein [K02431; EC 5.1.3.29]
  QTA57_17250: penicillin-binding protein 2 [K03587; EC 3.4.16.4]
  mtgA (QTA57_05285): monofunctional biosynthetic peptidoglycan transglycosylase [K03814; EC 2.4.99.28]
  QTA57_16980: transglycosylase domain-containing protein [K03814; EC 2.4.99.28]
  QTA57_15185: penicillin-binding protein 1A [K05366; EC 2.4.99.28, 3.4.16.4]
  mrdA (QTA57_07810): penicillin-binding protein 2 [K05515; EC 3.4.16.4]
  QTA57_11060: D-alanyl-D-alanine carboxypeptidase family protein [K07258; EC 3.4.16.4]
  dacB (QTA57_07945): D-alanyl-D-alanine carboxypeptidase/D-alanyl-D-alanine-endopeptidase [K07259; EC 3.4.16.4, 3.4.21.-]
  QTA57_03235: cytochrome c family protein [K08738]
  QTA57_04790: c-type cytochrome [K08738]
  QTA57_10850: c-type cytochrome [K08738]
  QTA57_12795: LLM class flavin-dependent oxidoreductase [K26058; EC 1.14.14.181]
  QTA57_08265: alpha-hydroxy acid oxidase [K29125; EC 1.1.5.15]

Modules complete in this genome:
  Cysteine biosynthesis, serine => cysteine (M00021)
  Phenylalanine biosynthesis, chorismate => phenylpyruvate => phenylalanine (M00024)
  Ornithine biosynthesis, glutamate => ornithine (M00028)
  Pyrimidine degradation, uracil => beta-alanine, thymine => 3-aminoisobutanoate (M00046)
  Adenine ribonucleotide biosynthesis, IMP => ADP,ATP (M00049)
  Guanine ribonucleotide biosynthesis, IMP => GDP,GTP (M00050)
  Tyrosine biosynthesis, chorismate => arogenate => tyrosine (M00040)
  beta-Oxidation, acyl-CoA synthesis (M00086)
  Citrate cycle, first carbon oxidation, oxaloacetate => 2-oxoglutarate (M00010)
  PRPP biosynthesis, ribose-5P => PRPP (M00005)
  Proline biosynthesis, glutamate => proline (M00015)
  Coenzyme A biosynthesis, pantothenate => CoA (M00120)
  Propanoyl-CoA metabolism, propanoyl-CoA => succinyl-CoA (M00741)
  Cytochrome bc1 complex respiratory unit (M00151)
  Cytochrome c oxidase, prokaryotes (M00155)
  UDP-Glc biosynthesis, Glc => UDP-Glc (M00549)
  Galactonate degradation, De Ley-Doudoroff pathway, galactonate => glycerate-3P (M00552)
  Betaine biosynthesis, choline => betaine (M00555)
  Sulfur oxidation, SOX system, thiosulfate => sulfate (M00595)
  Leucine biosynthesis, 2-oxoisovalerate => 2-oxoisocaproate (M00432)
  Fatty acid biosynthesis, initiation (M00082)
  Fatty acid biosynthesis, elongation (M00083)
  Phosphatidylcholine (PC) biosynthesis, PE => PC (M00091)
  CAM (Crassulacean acid metabolism), light (M00169)
  Arginine biosynthesis, ornithine => arginine (M00844)
  dTDP-L-Rha biosynthesis, Glc-1P => dTDP-L-Rha (M00793)
  Lipoic acid biosynthesis, plants and bacteria, octanoyl-ACP => dihydrolipoyl-E2/H (M00881)
  Molybdenum cofactor biosynthesis, GTP => molybdenum cofactor (M00880)
  Proline degradation, proline => glutamate (M00970)
  Guanine ribonucleotide degradation, GMP => Urate (M00959)
  UDP-GlcNAc biosynthesis, prokaryotes, Fru-6P => UDP-GlcNAc (M00909)
  Adenine ribonucleotide degradation, AMP => Urate (M00958)
  GDP-L-Fuc biosynthesis, GDP-Man => GDP-L-Fuc (M01016)
  UDP-GlcA/GalA biosynthesis, UDP-Glc => UDP-GlcA => UDP-GalA (M00999)
  UDP-Galf biosynthesis, UDP-Glc => UDP-Galf (M01004)
  GDP-Man biosynthesis, Fru-6P => GDP-Man (M01000)

Related pathways:
  Glycolysis / Gluconeogenesis; Citrate cycle (TCA cycle); Pentose phosphate pathway; Pentose and glucuronate interconversions; Fructose and mannose metabolism; Galactose metabolism; Ascorbate and aldarate metabolism; Fatty acid biosynthesis; Fatty acid degradation; Secondary bile acid biosynthesis; Ubiquinone and other terpenoid-quinone biosynthesis; Oxidative phosphorylation; Arginine biosynthesis; Purine metabolism; Pyrimidine metabolism; Alanine, aspartate and glutamate metabolism; Glycine, serine and threonine metabolism; Monobactam biosynthesis; Cysteine and methionine metabolism; Valine, leucine and isoleucine degradation; Valine, leucine and isoleucine biosynthesis; Lysine biosynthesis; Lysine degradation; Arginine and proline metabolism; Carbapenem biosynthesis; Histidine metabolism; Tyrosine metabolism; Phenylalanine metabolism; Chlorocyclohexane and chlorobenzene degradation; Benzoate degradation; Tryptophan metabolism; Phenylalanine, tyrosine and tryptophan biosynthesis; Novobiocin biosynthesis; Phenazine biosynthesis; beta-Alanine metabolism; Taurine and hypotaurine metabolism; Phosphonate and phosphinate metabolism; Selenocompound metabolism; Cyanoamino acid metabolism; D-Amino acid metabolism; Glutathione metabolism; Starch and sucrose metabolism; Amino sugar and nucleotide sugar metabolism; Streptomycin biosynthesis; Polyketide sugar unit biosynthesis; Acarbose and validamycin biosynthesis; Lipopolysaccharide biosynthesis; O-Antigen nucleotide sugar biosynthesis; Exopolysaccharide biosynthesis; Peptidoglycan biosynthesis; Teichoic acid biosynthesis; Glycerolipid metabolism; Inositol phosphate metabolism; Glycerophospholipid metabolism; Sphingolipid metabolism; Pyruvate metabolism; Xylene degradation; Chloroalkane and chloroalkene degradation; Naphthalene degradation; Aminobenzoate degradation; Glyoxylate and dicarboxylate metabolism; Propanoate metabolism; Styrene degradation; Butanoate metabolism; C5-Branched dibasic acid metabolism; One carbon pool by folate; Methane metabolism; Carbon fixation by Calvin cycle; Other carbon fixation pathways; Thiamine metabolism; Riboflavin metabolism; Vitamin B6 metabolism; Nicotinate and nicotinamide metabolism; Pantothenate and CoA biosynthesis; Biotin metabolism; Lipoic acid metabolism; Folate biosynthesis; Atrazine degradation; Porphyrin metabolism; Terpenoid backbone biosynthesis; Pinene, camphor and geraniol degradation; Nitrogen metabolism; Sulfur metabolism; Caprolactam degradation; Degradation of flavonoids; Biosynthesis of various plant secondary metabolites; Biosynthesis of unsaturated fatty acids
